KBase model GCF_000009765.2: Folate biosynthesis
Organism: Streptomyces avermitilis MA-4680 = NBRC 14893
13 reactions and 10 genes.
The model file names no subsystems; reactions are grouped by the subsystem or pathway that their identifiers have in BiGG, VMH, KEGG or MetaCyc, so a group may be only a fragment of its pathway.

- L-Glutamine + Chorismate <-> L-Glutamate + ADC in the cytosol. chorismate:L-glutamine aminotransferase (EC 2.6.1.85), encoded by SAVERM_RS06370 or SAVERM_RS22415 or (SAVERM_RS06370 and SAVERM_RS34960).
- ATP + L-Glutamate + Dihydropteroate -> ADP + Phosphate + H+ + Dihydrofolate in the cytosol. 7,8-dihydropteroate:L-glutamate ligase (ADP-forming) (EC 6.3.2.12, 6.3.2.17), encoded by folC [SAVERM_RS28150].
- ATP + L-Glutamate + Tetrahydrofolate -> ADP + Phosphate + H+ + THF-L-glutamate in the cytosol. Tetrahydrofolate:L-glutamate gamma-ligase (ADP-forming) (EC 6.3.2.17), encoded by folC [SAVERM_RS28150].
- ADC -> Pyruvate + H+ + ABEE in the cytosol. 4-amino-4-deoxychorismate pyruvate-lyase (EC 4.1.3.38), encoded by SAVERM_RS06360 and SAVERM_RS34965.
- ABEE + 2-Amino-4-hydroxy-6-hydroxymethyl-7-8-dihydropteridinediphosphate -> PPi + H+ + Dihydropteroate in the cytosol. 2-amino-4-hydroxy-6-hydroxymethyl-7,8-dihydropteridine-diphosphate:4-aminobenzoate 2-amino-4-hydroxydihydropteridine-6-methenyltransferase (EC 2.5.1.15), encoded by folP [SAVERM_RS24120].
- ABEE + 6-hydroxymethyl dihydropterin <-> H2O + Dihydropteroate in the cytosol. 2-amino-4-hydroxy-6-hydroxymethyl-7,8-dihydropteridine:4-aminobenzoate 2-amino-4-hydroxydihydropteridine-6-methenyltransferase (EC 2.5.1.15), encoded by folP [SAVERM_RS24120].
- H2O + GTP -> Formamidopyrimidine nucleoside triphosphate in the cytosol. GTP 8,9-hydrolase (EC 3.5.4.16), encoded by folE [SAVERM_RS24095].
- H2O + Formamidopyrimidine nucleoside triphosphate <-> Formate + H+ + 2,5-Diaminopyrimidine nucleoside triphosphate in the cytosol. formamidopyrimidine nucleoside triphosphate amidohydrolase (EC 3.5.4.16), encoded by folE [SAVERM_RS24095].
- 2,5-Diaminopyrimidine nucleoside triphosphate <-> 2,5-Diamino-6-(5'-triphosphoryl-3',4'-trihydroxy-2'-oxopentyl)- amino-4-oxopyrimidine in the cytosol. 2,5-Diaminopyrimidine nucleoside triphosphate mutase (EC 3.5.4.16), encoded by folE [SAVERM_RS24095].
- 2,5-Diamino-6-(5'-triphosphoryl-3',4'-trihydroxy-2'-oxopentyl)- amino-4-oxopyrimidine -> H2O + 7,8-Dihydroneopterin 3'-triphosphate in the cytosol. 2-Amino-4-hydroxy-6-(erythro-1,2,3-trihydroxypropyl) dihydropteridine triphosphate hydrolase (EC 3.5.4.16), encoded by folE [SAVERM_RS24095].
- 3 H2O + 7,8-Dihydroneopterin 3'-triphosphate -> 3 Phosphate + 3 H+ + Dihydroneopterin in the cytosol. 2-Amino-4-hydroxy-6-(erythro-1,2,3-trihydroxypropyl) dihydropteridine triphosphate phosphohydrolase (alkaline optimum) (EC 3.1.3.1), no gene assigned.
- Dihydroneopterin <-> Glycolaldehyde + 6-hydroxymethyl dihydropterin in the cytosol. 2-amino-4-hydroxy-6-(D-erythro-1,2,3-trihydroxypropyl)-7,8-dihydropteridine glycolaldehyde-lyase (EC 4.1.2.25), encoded by folB [SAVERM_RS24110].
- ATP + 6-hydroxymethyl dihydropterin <-> AMP + H+ + 2-Amino-4-hydroxy-6-hydroxymethyl-7-8-dihydropteridinediphosphate in the cytosol. ATP:2-amino-4-hydroxy-6-hydroxymethyl-7,8-dihydropteridine 6'-pyrophosphotransferase (EC 2.7.6.3), encoded by folK [SAVERM_RS24105].